A KEGG organism pathway
Organism: Bifidobacterium longum subsp. longum GT15 (Prokaryotes > Bacteria > Actinomycetota > Bifidobacterium)
Derived from the reference map by orthology, which does not show that the pathway is active here.
Only part of this genome's gene assignments is listed here.

[Reactions]
1,4-Dihydroxy-2-naphthoate + all-trans-Polyprenyl diphosphate => Demethylmenaquinol. all-trans-Polyprenyl diphosphate + 1,4-Dihydroxy-2-naphthoate <=> Demethylmenaquinol + Diphosphate + CO2 (R10757, EC 2.5.1.74). Catalysed by 1,4-dihydroxy-2-naphthoate polyprenyltransferase: BLGT_08600.

The pathway described above: Ubiquinone and other terpenoid-quinone biosynthesis - Bifidobacterium longum subsp. longum GT15
KEGG pathway blz00130
Class: Metabolism > Metabolism of cofactors and vitamins
